One subsystem of 179636.0 (lanl/friendlyNets), a genome-scale metabolic model of Alicycliphilus denitrificans: 12 reactions and 19 genes.
The model file names no subsystems; reactions are grouped by the subsystem or pathway that their identifiers have in BiGG, VMH, KEGG or MetaCyc, so a group may be only a fragment of its pathway.

1. Pyruvate:carbon-dioxide ligase (ADP-forming), EC 6.4.1.1
   ATP + Pyruvate + H2CO3 → ADP + Phosphate + Oxaloacetate + H+  (cytosol)
   Genes: QKD43386.1 or QKD44595.1 or QKD44192.1

2. (S)-malate:NAD+ oxidoreductase, EC 1.1.1.299, 1.1.1.37
   L-Malate + NAD ⇌ NADH + Oxaloacetate + H+  (cytosol)
   Genes: QKD44457.1

3. acetyl-CoA:oxaloacetate C-acetyltransferase (thioester-hydrolysing), EC 2.3.3.1, 2.3.3.16, 2.3.3.3
   H2O + Acetyl-CoA + Oxaloacetate → CoA + H+ + Citrate  (cytosol)
   Genes: QKD43646.1 or QKD44464.1

4. citrate hydro-lyase (cis-aconitate-forming), EC 4.2.1.3, 4.2.1.4
   Citrate ⇌ H2O + cis-Aconitate  (cytosol)
   Genes: QKD44956.1 or QKD45327.1 or QKD44453.1

5. isocitrate hydro-lyase (cis-aconitate-forming), EC 4.2.1.3
   Isocitrate ⇌ cis-Aconitate + H2O  (cytosol)
   Genes: QKD44956.1 or QKD45327.1 or QKD44453.1

6. Succinate:CoA ligase (ADP-forming), EC 6.2.1.5
   ATP + CoA + Succinate → ADP + Phosphate + Succinyl-CoA  (cytosol)
   Genes: QKD46070.1 and QKD46071.1

7. succinyl-CoA:enzyme N6-(dihydrolipoyl)lysine S-succinyltransferase, EC 2.3.1.61
   Succinyl-CoA + Dihydrolipoamide ⇌ CoA + S-Succinyldihydrolipoamide  (cytosol)
   Genes: QKD43820.1

8. 3-Carboxy-1-hydroxypropyl-ThPP:lipoamde, EC 1.2.4.2
   3-Carboxy-1-hydroxypropyl-ThPP + Lipoamide ⇌ S-Succinyldihydrolipoamide + TPP  (cytosol)
   Genes: QKD43819.1

9. 2-Oxoglutarate:Thiamin diphosphate 2-oxidoreductase(decarboxylating, EC 1.2.4.2
   2-Oxoglutarate + TPP + H+ → CO2 + 3-Carboxy-1-hydroxypropyl-ThPP  (cytosol)
   Genes: QKD43819.1

10. (S)-malate hydro-lyase (fumarate-forming), EC 4.2.1.2
   L-Malate ⇌ H2O + Fumarate  (cytosol)
   Genes: QKD43263.1 or QKD43563.1 or QKD43562.1 or QKD43262.1

11. Isocitrate:NADP+ oxidoreductase (decarboxylating), EC 1.1.1.42
   NADP + Isocitrate ⇌ NADPH + H+ + Oxalosuccinate  (cytosol)
   Genes: QKD43867.1 or QKD43865.1

12. oxalosuccinate carboxy-lyase (2-oxoglutarate-forming), EC 1.1.1.42, 4.1.1.-
   Oxalosuccinate + H+ → 2-Oxoglutarate + CO2  (cytosol)
   Genes: QKD43867.1 or QKD43865.1

Genes: QKD43867.1, QKD43865.1, QKD43819.1, QKD43386.1, QKD44595.1, QKD44192.1, QKD43820.1, QKD44457.1, QKD46070.1, QKD46071.1, QKD43263.1, QKD43563.1, QKD43562.1, QKD43262.1, QKD44956.1, QKD45327.1, QKD44453.1, QKD43646.1, QKD44464.1

Subsystem: Citrate cycle (TCA cycle)